Ascorbate and aldarate metabolism in Caulobacter crescentus (strain NA1000 / CB15N)
Subsystem of Path2Models BMID000000141270, a genome-scale metabolic model of Caulobacter crescentus (strain NA1000 / CB15N). It holds 7 reactions and 13 genes.
The model assigns no subsystems; reactions are grouped by the KEGG pathway of their KEGG reaction, so a group may be only a fragment of its pathway. Arrows are two-way because the pipeline did not curate directions.

1. 2,5-dioxopentanoate:NADP+ 5-oxidoreductase (MNXR5727_i), EC 1.2.1.-, 1.2.1.26, 1.2.1.3
   H2O + NADP(+) + 2,5-dioxopentanoate ⇌ 2 H(+) + 2-oxoglutarate + NADPH  (intracellular)
   Genes: CCNA_00424 or xylA or CCNA_01274 or CCNA_03695 or MetaCyc_CCNA_00865_MONOMER

2. L-Gulono-1,4-lactone lactonohydrolase (MNXR5652_i), EC 3.1.1.17, 3.1.1.25
   H2O + L-gulono-1,4-lactone ⇌ H(+) + L-gulonate  (intracellular)
   Genes: CCNA_01282 or CCNA_02212 or MetaCyc_CCNA_01282_MONOMER or MetaCyc_CCNA_01882_MONOMER

3. 2-Dehydro-3-deoxy-L-arabinonate hydro-lyase (MNXR7131_i), EC 4.2.1.43
   H2O + 2,5-dioxopentanoate ⇌ 2-dehydro-3-deoxy-L-arabinonate  (intracellular)

4. L-Arabinonate hydro-lyase (MNXR7632_i), EC 4.2.1.25
   L-arabinonate ⇌ 2-dehydro-3-deoxy-L-arabinonate + H2O  (intracellular)

5. L-Arabinono-1,4-lactone lactonohydrolase (MNXR6260_i), EC 3.1.1.15
   H(+) + L-arabinonate ⇌ L-arabinono-1,4-lactone + H2O  (intracellular)

6. UDP-glucose:NAD+ 6-oxidoreductase (MNXR24865_i), EC 1.1.1.22
   H2O + UDP-D-glucose(2-) + 2 NAD(+) ⇌ 3 H(+) + 2 NADH(2-) + UDP-alpha-D-glucuronate(3-)  (intracellular)
   Genes: CCNA_02464 or CCNA_02465 or MetaCyc_CCNA_02464_MONOMER or MetaCyc_CCNA_02465_MONOMER

7. D-Glucuronolactone:NAD+ oxidoreductase (MNXR31570_i), EC 1.2.1.3
   3 H(+) + NADH(2-) + D-glucarate ⇌ D-glucurono-6,3-lactone + 2 H2O + NAD(+)  (intracellular)
   Genes: CCNA_00424 or xylA or CCNA_01274 or CCNA_03695